# Cardiolipin Biosynthesis CL(a-13:0/14:0/14:0/19:0) (SMP0674981)

Organism: Rattus norvegicus
Category: Metabolite Pathway / Metabolic
Propagated by homology from SMP0230516

## Description
Cardiolipin (CL) is an important component of the inner mitochondrial membrane where it constitutes about 20% of the total lipid composition. It is essential for the optimal function of numerous enzymes that are involved in mitochondrial energy metabolism (Wikipedia). Cardiolipin biosynthesis occurs mainly in the mitochondria, but there also exists an alternative synthesis route for CDP-diacylglycerol that takes place in the endoplasmic reticulum. This second route may supplement this pathway. All membrane-localized enzymes are coloured dark green in the image. First, dihydroxyacetone phosphate (or glycerone phosphate) from glycolysis is used by the cytosolic enzyme glycerol-3-phosphate dehydrogenase [NAD(+)] to synthesize sn-glycerol 3-phosphate. Second, the mitochondrial outer membrane enzyme glycerol-3-phosphate acyltransferase esterifies an acyl-group to the sn-1 position of sn-glycerol 3-phosphate to form 1-acyl-sn-glycerol 3-phosphate (lysophosphatidic acid or LPA). Third, the enzyme 1-acyl-sn-glycerol-3-phosphate acyltransferase converts LPA into phosphatidic acid (PA or 1,2-diacyl-sn-glycerol 3-phosphate) by esterifying an acyl-group to the sn-2 position of the glycerol backbone. PA is then transferred to the inner mitochondrial membrane to continue cardiolipin synthesis. Fourth, magnesium-dependent phosphatidate cytidylyltransferase catalyzes the conversion of PA into CDP-diacylglycerol. Fifth, CDP-diacylglycerol--glycerol-3-phosphate 3-phosphatidyltransferase synthesizes phosphatidylglycerophosphate (PGP). Sixth, phosphatidylglycerophosphatase and protein-tyrosine phosphatase dephosphorylates PGP to form phosphatidylglycerol (PG). Last, cardiolipin synthase catalyzes the synthesis of cardiolipin by transferring a phosphatidyl group from a second CDP-diacylglycerol to PG. It requires a divalent metal cation cofactor.

## References
PMID 15057822, PMID 22673903, PMID 15489334, PMID 15632090